NAD metabolism in Staphylococcus aureus M0150
Subsystem of AGORA2 Staphylococcus aureus M0150, a genome-scale metabolic model of Staphylococcus aureus M0150, version 2.01. It holds 10 reactions and 8 genes.

1. NAD Kinase (NADK), EC 2.7.1.23
   ATP + Nicotinamide adenine dinucleotide -> ADP + proton + Nicotinamide adenine dinucleotide phosphate  (cytosol)
   Genes: SWS_RS12980
   Rhea 18632; KEGG R00104; MetaNetX MNXR101882

2. NAD kinase (dTTP) (NADK2), EC 2.7.1.23
   dTTP + Nicotinamide adenine dinucleotide -> dTDP + proton + Nicotinamide adenine dinucleotide phosphate  (cytosol)
   Genes: SWS_RS12980
   MetaNetX MNXR94325

3. Purine-Nucleoside Phosphorylase (PNP), EC 2.4.2.-, 2.4.2.1
   hydrogenphosphate + N-Ribosylnicotinamide <-> proton + Nicotinamide + alpha-D-Ribose 1-phosphate  (cytosol)
   Genes: SWS_RS08840 or SWS_RS05405
   KEGG R02294; MetaNetX MNXR103048

4. nicotinamidase (NNAM), EC 3.5.1.19
   Water + Nicotinamide -> Nicotinate + Ammonium  (cytosol)
   Genes: SWS_RS04405
   MetaNetX MNXR83458

5. NAPRTase (NAPRT), EC 2.4.2.11
   proton + Nicotinate + 5-Phospho-alpha-D-ribose 1-diphosphate -> Nicotinate D-ribonucleotide + Diphosphate  (cytosol)
   Genes: SWS_RS18110
   MetaNetX MNXR101910

6. Nicotinate-Nucleotide Adenylyltransferase (NNATr), EC 2.7.7.1, 2.7.7.18
   ATP + proton + Nicotinate D-ribonucleotide -> Deamino-NAD+ + Diphosphate  (cytosol)
   Genes: 1157012.3.2449_4.peg
   Rhea 22863; KEGG R03005; MetaNetX MNXR101978

7. NAD synthase (nh3) (NADS1), EC 6.3.1.5, 6.3.5.1
   ATP + Deamino-NAD+ + Ammonium -> AMP + proton + Nicotinamide adenine dinucleotide + Diphosphate  (cytosol)
   Genes: 1157012.3.2757.peg
   Rhea 21191; KEGG R00189; MetaNetX MNXR101897

8. Nicotinate-nucleotide dimethylbenzimidazole phosphoribosyltransferase (NNDMBRT), EC 2.4.2.21
   5,6-Dimethylbenzimidazole + Nicotinate D-ribonucleotide -> N1-(5-Phospho-alpha-D-ribosyl)-5,6-dimethylbenzimidazole + proton + Nicotinate  (cytosol)
   MetaNetX MNXR3837

9. nucleotide phosphatase (NP1_r), EC 2.4.2.1
   proton + Nicotinate + alpha-D-Ribose 1-phosphate <-> Nicotinate D-ribonucleoside + hydrogenphosphate  (cytosol)
   Genes: SWS_RS05405 or SWS_RS08840
   MetaNetX MNXR3856

10. Nicotinate D-Ribonucleotide Phosphohydrolase (NT5C), EC 3.1.3.-, 3.1.3.5
   Water + Nicotinate D-ribonucleotide -> Nicotinate D-ribonucleoside + hydrogenphosphate  (cytosol)
   Genes: SWS_RS08360
   Rhea 30938; KEGG R03346; MetaNetX MNXR102027